Degradation of aromatic compounds - Vreelandella sulfidaeris
KEGG pathway hsr01220
Organism: Vreelandella sulfidaeris (Prokaryotes > Bacteria > other Gammaproteobacteria > Vreelandella)
Genes are placed on KEGG's reference pathway by orthology. The organism may not use every step.
Class: Pathway map

## Phthalate degradation, phthalate => protocatechuate (module M00623, partly present)
1) Phthalate => cis-4,5-Dihydroxycyclohexa-1(6),2-diene-1,2-dicarboxylate. Phthalate + Oxygen + NADH + H+ <=> cis-4,5-Dihydroxycyclohexa-1(6),2-diene-1,2-dicarboxylate + NAD+ (R03630, EC 1.14.12.7). Catalysed by phthalate 4,5-dioxygenase: HSBAA_48220.
2) cis-4,5-Dihydroxycyclohexa-1(6),2-diene-1,2-dicarboxylate => 4,5-Dihydroxyphthalate. cis-4,5-Dihydroxycyclohexa-1(6),2-diene-1,2-dicarboxylate + NAD+ <=> 4,5-Dihydroxyphthalate + NADH + H+ (R05275, EC 1.3.1.64). Catalysed by phthalate 4,5-cis-dihydrodiol dehydrogenase: HSBAA_48110.
3) 4,5-Dihydroxyphthalate => 3,4-Dihydroxybenzoate. 4,5-Dihydroxyphthalate <=> 3,4-Dihydroxybenzoate + CO2 (R01635, EC 4.1.1.55). Catalysed by 4,5-dihydroxyphthalate decarboxylase: HSBAA_48210.

## Further reactions
- 4-Methylbenzyl alcohol => p-Tolualdehyde. 4-Methylbenzyl alcohol + NAD+ <=> p-Tolualdehyde + NADH + H+ (R05282, EC 1.1.1.90). Catalysed by aryl-alcohol dehydrogenase: HSBAA_61410.
- 2-Methylbenzyl alcohol => 2-Methylbenzaldehyde. 2-Methylbenzyl alcohol + NAD+ <=> 2-Methylbenzaldehyde + NADH + H+ (R05348, EC 1.1.1.90). Catalysed by aryl-alcohol dehydrogenase: HSBAA_61410.
- 3-Methylbenzyl alcohol => 3-Methylbenzaldehyde. 3-Methylbenzyl alcohol + NAD+ <=> 3-Methylbenzaldehyde + NADH + H+ (R05347, EC 1.1.1.90). Catalysed by aryl-alcohol dehydrogenase: HSBAA_61410.
- Benzyl alcohol => Benzaldehyde. Benzyl alcohol + NAD+ <=> Benzaldehyde + NADH + H+ (R01763, EC 1.1.1.90). Catalysed by aryl-alcohol dehydrogenase: HSBAA_61410.
- 3,4-Dihydroxybenzoate => 3-Carboxy-cis,cis-muconate. 3,4-Dihydroxybenzoate + Oxygen <=> 3-Carboxy-cis,cis-muconate (R01631, EC 1.13.11.3). Catalysed by protocatechuate 3,4-dioxygenase, alpha subunit: pcaG (HSBAA_65240); protocatechuate 3,4-dioxygenase, beta subunit: pcaH (HSBAA_65250).
- 3-Carboxy-cis,cis-muconate => 2-Carboxy-2,5-dihydro-5-oxofuran-2-acetate. 2-Carboxy-2,5-dihydro-5-oxofuran-2-acetate <=> 3-Carboxy-cis,cis-muconate (R03307, EC 5.5.1.2). Catalysed by 3-carboxy-cis,cis-muconate cycloisomerase: HSBAA_65340.
- 2-Carboxy-2,5-dihydro-5-oxofuran-2-acetate => 2-Oxo-2,3-dihydrofuran-5-acetate. 2-Carboxy-2,5-dihydro-5-oxofuran-2-acetate <=> 2-Oxo-2,3-dihydrofuran-5-acetate + CO2 (R03470, EC 4.1.1.44). Catalysed by 4-carboxymuconolactone decarboxylase: HSBAA_11400.
- 4-Hydroxybenzoate => 3,4-Dihydroxybenzoate. 4-Hydroxybenzoate + Oxygen + NADPH + H+ <=> 3,4-Dihydroxybenzoate + NADP+ + H2O (R01298, EC 1.14.13.2). Catalysed by p-hydroxybenzoate 3-monooxygenase: pobA (HSBAA_64900).
- Phenol => 4-Hydroxybenzoate. 4-Hydroxybenzoate <=> Phenol + CO2 (R01238, EC 4.1.1.61). Catalysed by flavin prenyltransferase: HSBAA_38200.
- 1-Hydroxymethylnaphthalene => 1-Naphthaldehyde. 1-Hydroxymethylnaphthalene + NAD+ <=> 1-Naphthaldehyde + NADH + H+ (R06917, EC 1.1.1.1). Catalysed by S-(hydroxymethyl)glutathione dehydrogenase / alcohol dehydrogenase: HSBAA_49180; alcohol dehydrogenase, propanol-preferring: adhA (HSBAA_51130).
- (2-Naphthyl)methanol => 2-Naphthaldehyde. (2-Naphthyl)methanol + NAD+ <=> 2-Naphthaldehyde + NADH + H+ (R06927, EC 1.1.1.1). Catalysed by S-(hydroxymethyl)glutathione dehydrogenase / alcohol dehydrogenase: HSBAA_49180; alcohol dehydrogenase, propanol-preferring: adhA.
